Transport, extracellular in Staphylococcus aureus M0719 (part 2 of 2)
Subsystem of AGORA2 Staphylococcus aureus M0719, a genome-scale metabolic model of Staphylococcus aureus M0719, version 2.01. It holds 190 reactions and 147 genes.

89. Glycyl-L-proline transport via ABC system (GLYPROabc)
   ATP [cytosol] + Glycylproline [extracellular space] + H2O [cytosol] => ADP [cytosol] + Glycylproline [cytosol] + H+ [cytosol] + phosphate [cytosol]
   Genes: (U3A_RS12180 or U3A_RS12160) or (U3A_RS12190 or U3A_RS12150) or (U3A_RS12175 or U3A_RS12155) or U3A_RS06190 or (U3A_RS12170 or U3A_RS08490 or U3A_RS12165)

90. Glycyl-L-tyrosine transport via ABC system (GLYTYRabc)
   ATP [cytosol] + Glycyl-L-tyrosine [extracellular space] + H2O [cytosol] => ADP [cytosol] + Glycyl-L-tyrosine [cytosol] + H+ [cytosol] + phosphate [cytosol]
   Genes: (U3A_RS12180 or U3A_RS12160) or (U3A_RS12190 or U3A_RS12150) or (U3A_RS12155 or U3A_RS12175) or U3A_RS06190 or (U3A_RS12170 or U3A_RS08490 or U3A_RS12165)

91. Glycine Reversible Transport via Proton Symport (GLYt2r)
   Glycine [extracellular space] + H+ [extracellular space] <=> Glycine [cytosol] + H+ [cytosol]
   Genes: 1158694.3.2384_7.peg or 1158694.3.372_7.peg

92. H2O Transport via Diffusion (H2Ot)
   H2O [extracellular space] <=> H2O [cytosol]

93. h2s transport (diffusion) (H2St)
   Hydrogen sulfide [extracellular space] <=> Hydrogen sulfide [cytosol]

94. Heme transport via ABC system (HEMEti), EC 3.6.3.41
   ATP [cytosol] + H2O [cytosol] + Protoheme [extracellular space] => ADP [cytosol] + H+ [cytosol] + Protoheme [cytosol] + phosphate [cytosol]
   Genes: (U3A_RS07890 or U3A_RS04790 or U3A_RS12395) and U3A_RS04785 and U3A_RS04780

95. Mercury (Hg+2) ABC transporter (HG2abc)
   ATP [cytosol] + H2O [cytosol] + Hg2+ [cytosol] => ADP [cytosol] + H+ [cytosol] + Hg2+ [extracellular space] + phosphate [cytosol]
   Genes: U3A_RS06625

96. Transport of L-Histidine by Y+ Transporter (HISCAT1)
   L-histidine [cytosol] <=> L-histidine [extracellular space]
   Genes: 1158694.3.251_16.peg

97. L-isoleucine reversible transport via proton symport (ILEt2r)
   H+ [extracellular space] + L-isoleucine [extracellular space] <=> H+ [cytosol] + L-isoleucine [cytosol]
   Genes: U3A_RS08935 or U3A_RS08240 or U3A_RS14515

98. Transport of L-Isoleucine  via Sodium Symport (ILEt4)
   L-isoleucine [extracellular space] + Sodium [extracellular space] => L-isoleucine [cytosol] + Sodium [cytosol]
   Genes: 1158694.3.2053_27.peg

99. Inosine Transport in via Proton Symport, Reversible (INSt2)
   H+ [extracellular space] + Inosine [extracellular space] <=> H+ [cytosol] + Inosine [cytosol]
   Genes: U3A_RS09950

100. Lactose transport via PEP:Pyr PTS (LACpts), EC 2.8.3.1
   Lactose [extracellular space] + Phosphoenolpyruvate [cytosol] => Lactose 6-phosphate [cytosol] + Pyruvate [cytosol]
   Genes: U3A_RS04855 or U3A_RS04860 or U3A_RS04855

101. L-leucine reversible transport via proton symport (LEUt2r)
   H+ [extracellular space] + L-leucine [extracellular space] <=> H+ [cytosol] + L-leucine [cytosol]
   Genes: U3A_RS08935 or U3A_RS08240 or U3A_RS14515

102. Transport of L-Leucine via Sodium Symport (LEUt4)
   L-leucine [extracellular space] + Sodium [extracellular space] => L-leucine [cytosol] + Sodium [cytosol]
   Genes: 1158694.3.2053_27.peg

103. L-lysine transport out via proton antiport (cytoplasm to extracellular) (LYSt3)
   H+ [extracellular space] + L-lysine [cytosol] => H+ [cytosol] + L-lysine [extracellular space]
   Genes: U3A_RS11335

104. L-Lactate Reversible Transport via Proton Symport (L_LACt2r)
   H+ [extracellular space] + L-lactate [extracellular space] <=> H+ [cytosol] + L-lactate [cytosol]
   Genes: U3A_RS05700 or U3A_RS07865

105. na1[c]/malate symporter (MALNAt)
   L-malate [extracellular space] + Sodium [extracellular space] <=> L-malate [cytosol] + Sodium [cytosol]
   Genes: U3A_RS07305

106. L-malate reversible transport via proton symport (MALt2r)
   H+ [extracellular space] + L-malate [extracellular space] <=> H+ [cytosol] + L-malate [cytosol]
   Genes: U3A_RS07305

107. maltohexaose transport via ABC system (MALTHXabc)
   ATP [cytosol] + H2O [cytosol] + Maltohexaose [extracellular space] => ADP [cytosol] + H+ [cytosol] + Maltohexaose [cytosol] + phosphate [cytosol]
   Genes: U3A_RS08385 or U3A_RS08390 or U3A_RS08375 or U3A_RS08380

108. Maltotriose transport via ABC system (MALTTRabc), EC 3.6.3
   ATP [cytosol] + H2O [cytosol] + maltotriose [extracellular space] => ADP [cytosol] + H+ [cytosol] + maltotriose [cytosol] + phosphate [cytosol]
   Genes: U3A_RS08380 and U3A_RS08385 and U3A_RS08375 and U3A_RS08390

109. maltose transport via ABC system (MALTabc), EC 3.6.3.19
   ATP [cytosol] + H2O [cytosol] + Maltose [extracellular space] => ADP [cytosol] + H+ [cytosol] + Maltose [cytosol] + phosphate [cytosol]
   Genes: U3A_RS08375 or U3A_RS08375 or (U3A_RS08390 and U3A_RS08380 and U3A_RS08385)

110. maltose transport via PEP:Pyr PTS (MALTpts)
   Maltose [extracellular space] + Phosphoenolpyruvate [cytosol] => Maltose 6-phosphate [cytosol] + Pyruvate [cytosol]
   Genes: U3A_RS12620 and U3A_RS08515 and U3A_RS08515 and unknown gene

111. Mannose-6-phosphate transport via phosphate antiport (MAN6Pt6_2)
   D-Mannose 6-phosphate [extracellular space] + 2 phosphate [cytosol] => D-Mannose 6-phosphate [cytosol] + 2 phosphate [extracellular space]
   Genes: U3A_RS08415

112. mannose transport via ABC transporter (MANabc)
   ATP [cytosol] + H2O [cytosol] + D-Mannose [extracellular space] => ADP [cytosol] + H+ [cytosol] + D-Mannose [cytosol] + phosphate [cytosol]

113. D-mannose transport via PEP:Pyr PTS (MANpts)
   D-Mannose [extracellular space] + Phosphoenolpyruvate [cytosol] => D-Mannose 6-phosphate [cytosol] + Pyruvate [cytosol]
   Genes: U3A_RS07045 and U3A_RS07045 and U3A_RS12620 and U3A_RS07045 and unknown gene

114. L-methionyl-L-alanine transport via ABC system (METALAabc)
   ATP [cytosol] + H2O [cytosol] + L-methionyl-L-alanine [extracellular space] => ADP [cytosol] + H+ [cytosol] + L-methionyl-L-alanine [cytosol] + phosphate [cytosol]
   Genes: (U3A_RS12180 or U3A_RS12160) or (U3A_RS12190 or U3A_RS12150) or (U3A_RS12175 or U3A_RS12155) or U3A_RS06190 or (U3A_RS12165 or U3A_RS08490 or U3A_RS12170)

115. D-methionine transport via ABC system (METDabc)
   ATP [cytosol] + H2O [cytosol] + D-Methionine [extracellular space] => ADP [cytosol] + H+ [cytosol] + D-Methionine [cytosol] + phosphate [cytosol]
   Genes: (U3A_RS11405 or U3A_RS09570) and unknown gene and (U3A_RS09565 or U3A_RS11400)

116. L-methionine S-oxide transport via ABC system (METSOX1abc)
   ATP [cytosol] + H2O [cytosol] + L-Methionine Sulfoxide [extracellular space] => ADP [cytosol] + H+ [cytosol] + L-Methionine Sulfoxide [cytosol] + phosphate [cytosol]
   Genes: (U3A_RS09565 or U3A_RS11400) and unknown gene and (U3A_RS09570 or U3A_RS11405)

117. L-methionine R-oxide transport via ABC system (METSOX2abc)
   ATP [cytosol] + H2O [cytosol] + L-methionine-R-sulfoxide [extracellular space] => ADP [cytosol] + H+ [cytosol] + L-methionine-R-sulfoxide [cytosol] + phosphate [cytosol]
   Genes: unknown gene and (U3A_RS11405 or U3A_RS09570) and (U3A_RS09565 or U3A_RS11400)

118. L-methionine transport via ABC system (METabc)
   ATP [cytosol] + H2O [cytosol] + L-methionine [extracellular space] => ADP [cytosol] + H+ [cytosol] + L-methionine [cytosol] + phosphate [cytosol]
   Genes: 1158694.3.1069_23.peg or 1158694.3.1424_23.peg or 1158694.3.612_28.peg or 1158694.3.614_26.peg

119. L-methionine reversible transport via proton symport (METt2r)
   H+ [extracellular space] + L-methionine [extracellular space] <=> H+ [cytosol] + L-methionine [cytosol]
   Genes: 1158694.3.261.peg

120. Menaquinone Secretion/ Uptake (Menaquinone 8) (MK8t)
   Menaquinone 8 [cytosol] <=> Menaquinone 8 [extracellular space]

121. mannitol transport via PEP:Pyr PTS (MNLpts)
   D-Mannitol [extracellular space] + Phosphoenolpyruvate [cytosol] => D-Mannitol 1-phosphate [cytosol] + Pyruvate [cytosol]
   Genes: U3A_RS04650 and unknown gene and U3A_RS12620 and U3A_RS04660 and U3A_RS04650

122. manganese transport via ABC system (MNabc), EC 3.6.3.35
   ATP [cytosol] + H2O [cytosol] + Mn2+ [extracellular space] => ADP [cytosol] + H+ [cytosol] + Mn2+ [cytosol] + phosphate [cytosol]
   Genes: U3A_RS10500 and unknown gene and U3A_RS10495 and U3A_RS10490

123. manganese transport in via proton symport (MNt2)
   H+ [extracellular space] + Mn2+ [extracellular space] => H+ [cytosol] + Mn2+ [cytosol]
   Genes: U3A_RS12725

124. Menaquinone 7 secretion (MQN7te)
   Menaquinone 7 [cytosol] => Menaquinone 7 [extracellular space]

125. Nicotinic acid transport by proton symport reversible (NACt2r)
   H+ [cytosol] + Nicotinate [cytosol] <=> H+ [extracellular space] + Nicotinate [extracellular space]

126. sodium transport out via proton antiport (NAt3)
   H+ [extracellular space] + Sodium [cytosol] => H+ [cytosol] + Sodium [extracellular space]
   Genes: (U3A_RS10480 or U3A_RS06055 or U3A_RS12260) or (U3A_RS05370 and (U3A_RS12260 or U3A_RS10480 or U3A_RS06055))

127. Nicotinamide transport by proton symport reversible (NCAMt2r)
   H+ [cytosol] + Nicotinamide [cytosol] <=> H+ [extracellular space] + Nicotinamide [extracellular space]

128. Transport of Ammonium ion (NH4tb), EC 3.2.1.18
   Ammonium [extracellular space] <=> Ammonium [cytosol]

129. nickel transport via ABC system (NIabc), EC 3.6.3.24
   ATP [cytosol] + H2O [cytosol] + nickel [extracellular space] => ADP [cytosol] + H+ [cytosol] + nickel [cytosol] + phosphate [cytosol]
   Genes: U3A_RS07320

130. nitrate transport in via proton symport (NO3t2)
   H+ [extracellular space] + Nitrate [extracellular space] => H+ [cytosol] + Nitrate [cytosol]
   Genes: U3A_RS05800

131. nitrate transport in via nitrite antiport (NO3t7)
   Nitrite [cytosol] + Nitrate [extracellular space] => Nitrite [extracellular space] + Nitrate [cytosol]
   Genes: 1158694.3.323_15.peg

132. O2 transport in via diffusion (O2t5i)
   O2 [extracellular space] => O2 [cytosol]

133. Lead (Pb+2) ABC transporter (PBt)
   ATP [cytosol] + H2O [cytosol] + Lead [cytosol] => ADP [cytosol] + H+ [cytosol] + Lead [extracellular space] + phosphate [cytosol]
   Genes: U3A_RS06625

134. pimelate transport via diffusion, reversible (PIMEtr)
   Pimelate [extracellular space] <=> Pimelate [cytosol]

135. phosphate transport via ABC system (PIabc), EC 3.6.3.27
   ATP [cytosol] + H2O [cytosol] + phosphate [extracellular space] => ADP [cytosol] + H+ [cytosol] + 2 phosphate [cytosol]
   Genes: U3A_RS14415 and U3A_RS14410 and U3A_RS14425 and U3A_RS14420

136. PIt6b irreversible (PIt6bi)
   H+ [extracellular space] + phosphate [extracellular space] => H+ [cytosol] + phosphate [cytosol]
   Genes: U3A_RS10655

137. PIt7ir
   3 Sodium [extracellular space] + phosphate [extracellular space] => 3 Sodium [cytosol] + phosphate [cytosol]
   Genes: U3A_RS07840

138. Pantothenate sodium symporter (PNTOt4)
   Sodium [extracellular space] + (R)-Pantothenate [extracellular space] => Sodium [cytosol] + (R)-Pantothenate [cytosol]
   Genes: 1158694.3.2585_1.peg

139. Diphosphate export via proton symport (PPIt2e)
   H+ [cytosol] + Diphosphate [cytosol] => H+ [extracellular space] + Diphosphate [extracellular space]
   Genes: U3A_RS10655

140. Transport of Proline via Pat4 (PROPAT4te)
   L-proline [extracellular space] <=> L-proline [cytosol]
   Genes: U3A_RS10210

141. L proline transport in via proton symport (PROt2)
   H+ [extracellular space] + L-proline [extracellular space] => H+ [cytosol] + L-proline [cytosol]
   Genes: U3A_RS10210

142. Na+/Proline-L Symporter (PROt4)
   Sodium [extracellular space] + L-proline [extracellular space] => Sodium [cytosol] + L-proline [cytosol]
   Genes: U3A_RS17315

143. Putrescine-ABC transport (PTRCabc), EC 3.6.3.31
   ATP [cytosol] + H2O [cytosol] + Putrescine [extracellular space] => ADP [cytosol] + H+ [cytosol] + phosphate [cytosol] + Putrescine [cytosol]
   Genes: U3A_RS12710 and unknown genes and U3A_RS12700 and U3A_RS12695 and U3A_RS12705 and unknown gene

144. riboflavin transport in via proton symport reversible (RIBFLVt2r)
   H+ [extracellular space] + Riboflavin [extracellular space] <=> H+ [cytosol] + Riboflavin [cytosol]
   Genes: U3A_RS14880

145. salicin transport via PEP:Pyr PTS (SALCpts)
   Phosphoenolpyruvate [cytosol] + Salicin [extracellular space] => Pyruvate [cytosol] + Salicin 6-phosphate [cytosol]
   Genes: U3A_RS12620 and unknown genes

146. D sorbitol transport via PEPPyr PTS (SBTpts)
   Phosphoenolpyruvate [cytosol] + D-glucitol [extracellular space] => Pyruvate [cytosol] + D-Sorbitol 6-phosphate [cytosol]
   Genes: unknown genes and U3A_RS12620

147. L-serine reversible transport via proton symport (SERt2r)
   H+ [extracellular space] + L-serine [extracellular space] <=> H+ [cytosol] + L-serine [cytosol]
   Genes: U3A_RS06050 or U3A_RS16130

148. Siroheme transport via ABC system (SHEMEabc)
   ATP [cytosol] + H2O [cytosol] + Siroheme [extracellular space] => ADP [cytosol] + H+ [cytosol] + phosphate [cytosol] + Siroheme [cytosol]

149. sulfate transport in via proton symport (SO4t2)
   H+ [extracellular space] + sulfate [extracellular space] <=> H+ [cytosol] + sulfate [cytosol]

150. spermidine transport via ABC system (SPMDabc), EC 3.6.3.31
   ATP [cytosol] + H2O [cytosol] + Spermidine [extracellular space] => ADP [cytosol] + H+ [cytosol] + phosphate [cytosol] + Spermidine [cytosol]
   Genes: unknown gene and U3A_RS12705 and U3A_RS12700 and U3A_RS12695 and unknown genes and U3A_RS12710

151. succinate transport via proton symport (SUCCt2r)
   H+ [extracellular space] + Succinate [extracellular space] <=> H+ [cytosol] + Succinate [cytosol]

152. sucrose transport via PEP:Pyr PTS (SUCpts), EC 2.7.1.69
   Phosphoenolpyruvate [cytosol] + Sucrose [extracellular space] => Pyruvate [cytosol] + Sucrose 6-phosphate [cytosol]
   Genes: unknown gene and U3A_RS05755 and U3A_RS05755 and U3A_RS12620

153. Thymidine Transport in via Proton Symport Reversible (THMDt2r)
   H+ [extracellular space] + Thymidine [extracellular space] <=> H+ [cytosol] + Thymidine [cytosol]
   Genes: U3A_RS09950

154. Thymidine Transport in via Sodium Symport (THMDt4)
   Sodium [extracellular space] + Thymidine [extracellular space] => Sodium [cytosol] + Thymidine [cytosol]
   Genes: U3A_RS08965

155. Trimethylamine N-oxide transport via proton symport, reversible (TMAOt2r)
   H+ [extracellular space] + Trimethylamine N-oxide [extracellular space] <=> H+ [cytosol] + Trimethylamine N-oxide [cytosol]

156. Trimethylamine transport via proton symport, reversible (TMAt2r)
   H+ [extracellular space] + trimethylamine [extracellular space] <=> H+ [cytosol] + trimethylamine [cytosol]

157. trehalose transport via PEP:Pyr PTS (TREpts), EC 2.7.1.69
   Phosphoenolpyruvate [cytosol] + Trehalose [extracellular space] => Pyruvate [cytosol] + alpha,alpha-Trehalose 6-phosphate [cytosol]
   Genes: U3A_RS12620 and U3A_RS09625 and U3A_RS09625 and unknown gene

158. uracil transport in via proton symport (URAt2)
   H+ [extracellular space] + uracil [extracellular space] => H+ [cytosol] + uracil [cytosol]
   Genes: U3A_RS13195

159. Urea Transport via Facilitate Diffusion (UREAt)
   Urea [extracellular space] <=> Urea [cytosol]
   Genes: U3A_RS05305

160. Uridine Transport in via Proton Symport Reversible (URIt2r)
   H+ [extracellular space] + Uridine [extracellular space] <=> H+ [cytosol] + Uridine [cytosol]
   Genes: U3A_RS09950

161. Uridine Transport in via Sodium Symport (URIt4)
   Sodium [extracellular space] + Uridine [extracellular space] => Sodium [cytosol] + Uridine [cytosol]
   Genes: U3A_RS08965

162. L-valine reversible transport via proton symport (VALt2r)
   H+ [extracellular space] + L-valine [extracellular space] <=> H+ [cytosol] + L-valine [cytosol]
   Genes: U3A_RS14515 or U3A_RS08240 or U3A_RS08935

163. L-Valine Transport in via Sodium Symport (VALt4)
   Sodium [extracellular space] + L-valine [extracellular space] => Sodium [cytosol] + L-valine [cytosol]
   Genes: 1158694.3.2053_27.peg

164. xanthine transport in via proton symport (XANt2)
   H+ [extracellular space] + Xanthine [extracellular space] => H+ [cytosol] + Xanthine [cytosol]
   Genes: 1158694.3.1021.peg

165. zinc transport via ABC system (ZNabc), EC 3.6.3.5
   ATP [cytosol] + H2O [cytosol] + Zinc [extracellular space] => ADP [cytosol] + H+ [cytosol] + phosphate [cytosol] + Zinc [cytosol]
   Genes: U3A_RS15485 and U3A_RS15480 and unknown gene

166. Major Facilitator (Mfs) Tcdb:2.A.18.6.3 (r1144)
   L-glutamate [extracellular space] + Sodium [extracellular space] => L-glutamate [cytosol] + Sodium [cytosol]
   Genes: U3A_RS05590

167. Free Diffusion (r1421)
   formaldehyde [extracellular space] <=> formaldehyde [cytosol]

168. Major Facilitator(MFS) TCDB:2.A.1.14.6 (r2137)
   Chloride [extracellular space] <=> Chloride [cytosol]

169. 7-Aminoclonazepam transport, reversible, hypothetical reaction (t7ACZP)
   7-Aminoclonazepam [extracellular space] <=> 7-Aminoclonazepam [cytosol]

170. 7-Amino Nitrozepam transport, reversible, hypothetical reaction (tANZP)
   7-Amino Nitrozepam [extracellular space] <=> 7-Amino Nitrozepam [cytosol]

171. Chloramphenicol transport, reversible, hypothetical reaction (tCAP)
   Chloramphenicol [extracellular space] <=> Chloramphenicol [cytosol]

172. Clonazepam transport, reversible, hypothetical reaction (tCZP)
   Clonazepam [extracellular space] <=> Clonazepam [cytosol]

173. Nitrosochloramphenicol transport, reversible, hypothetical reaction (tNCAP)
   Nitrosochloramphenicol [extracellular space] <=> Nitrosochloramphenicol [cytosol]

174. Nitrazepam transport, reversible, hypothetical reaction (tNZP)
   Nitrazepam, Benzalin, Neozepam [extracellular space] <=> Nitrazepam, Benzalin, Neozepam [cytosol]

175. Adenosylcobalamin transport via ABC system (ADOCBLabc)
   Adenosylcobalamin [extracellular space] + ATP [cytosol] + H2O [cytosol] => Adenosylcobalamin [cytosol] + ADP [cytosol] + H+ [cytosol] + phosphate [cytosol]
   Genes: 1158694.3.111_55.peg or 1158694.3.1220_55.peg

176. Release of B12 by SIMPle Diffusion (CBLTDe)
   Adenosylcobalamin [cytosol] => Adenosylcobalamin [extracellular space]

177. Cob(1)alamin transport via ABC system (CBL1abc), EC 3.6.3.33
   ATP [cytosol] + Cob(I)alamin [extracellular space] + H2O [cytosol] => ADP [cytosol] + Cob(I)alamin [cytosol] + H+ [cytosol] + phosphate [cytosol]

178. Cobalamin secretion (CBl1te)
   Cob(I)alamin [cytosol] => Cob(I)alamin [extracellular space]

179. Copper transport via ABC system (Cuabc), EC 3.6.3.4
   ATP [cytosol] + Cu2+ [extracellular space] + H2O [cytosol] => ADP [cytosol] + Cu2+ [cytosol] + H+ [cytosol] + phosphate [cytosol]
   Genes: U3A_RS06625

180. Copper export via ATPase (Cut1), EC 3.6.3, 3.6.3.4
   ATP [cytosol] + Cu2+ [cytosol] + H2O [cytosol] => ADP [cytosol] + Cu2+ [extracellular space] + H+ [cytosol] + phosphate [cytosol]
   Genes: U3A_RS06625

181. H+/K+ Gastric/Non-Gastric P-ATPase And ABC ATPase (HKt), EC 3.6.3.10, 3.6.3.12
   ATP [cytosol] + H2O [cytosol] + potassium [extracellular space] => ADP [cytosol] + H+ [extracellular space] + potassium [cytosol] + phosphate [cytosol]
   Genes: (U3A_RS07705 or U3A_RS04280) or (U3A_RS07700 or U3A_RS04285) or (U3A_RS04275 or U3A_RS07710)

182. potassium transport via uniport reversible (facilitated diffusion) (Kt1r)
   potassium [extracellular space] <=> potassium [cytosol]

183. potassium proton antiporter irreversible (Kt3)
   H+ [extracellular space] + potassium [cytosol] => H+ [cytosol] + potassium [extracellular space]
   Genes: U3A_RS12640

184. ammonium transport out via K+ antiport (NH4t4)
   potassium [cytosol] + Ammonium [extracellular space] => potassium [extracellular space] + Ammonium [cytosol]
   Genes: U3A_RS18015

185. magnesium transport via ABC system (MG2abc), EC 3.6.3.2
   ATP [cytosol] + H2O [cytosol] + magnesium [extracellular space] => ADP [cytosol] + H+ [cytosol] + magnesium [cytosol] + phosphate [cytosol]

186. magnesium transport in/out via permease (no H+) (MGt5)
   magnesium [cytosol] <=> magnesium [extracellular space]
   Genes: U3A_RS05600 or U3A_RS05750

187. D-ribose transport out via ABC system (RIBABCte)
   ATP [cytosol] + H2O [cytosol] + D-ribose [cytosol] => ADP [cytosol] + H+ [cytosol] + phosphate [cytosol] + D-ribose [extracellular space]
   Genes: U3A_RS08760 and unknown genes

188. D-ribose transport via ABC system (RIBabc), EC 3.6.3.17
   ATP [cytosol] + H2O [cytosol] + D-ribose [extracellular space] => ADP [cytosol] + H+ [cytosol] + phosphate [cytosol] + D-ribose [cytosol]
   Genes: unknown genes and U3A_RS08760 and unknown gene) or U3A_RS08765

189. thiamine transport via ABC system (THMabc)
   ATP [cytosol] + H2O [cytosol] + Thiamin [extracellular space] => ADP [cytosol] + H+ [cytosol] + phosphate [cytosol] + Thiamin [cytosol]

190. Thiamine export via diffusion (THMte)
   Thiamin [cytosol] => Thiamin [extracellular space]